AGORA2 Escherichia coli KTE186: Glycolysis/gluconeogenesis
Organism: Escherichia coli KTE186
37 reactions and 66 genes.

1. 6-phospho-beta-glucosidase (6PHBG), EC 3.2.1.86
   Water + Salicin 6-phosphate → 2-(Hydroxymethyl)phenol + D-Glucose 6-phosphate  (cytosol)
   Genes: WP_001339296.1 or A13I_RS20800 or WP_000643207.1 or WP_000078750.1 or A13I_RS04210 or WP_000012593.1 or A13I_RS15995

2. alpha-D-Glucose 6-phosphate ketol-isomerase (G6PI), EC 5.3.1.9
   D-Glucose 6-phosphate ⇌ beta-D-glucose 6-phosphate  (cytosol)
   Genes: WP_000789981.1 or A13I_RS14395

3. beta-D-Glucose 6-phosphate ketol-isomerase (G6PI3), EC 5.3.1.9
   beta-D-glucose 6-phosphate ⇌ D-Fructose 6-phosphate  (cytosol)
   Genes: WP_000789981.1 or A13I_RS14395

4. Phosphofructokinase (PFK), EC 2.7.1.11
   ATP + D-Fructose 6-phosphate → ADP + D-Fructose 1,6-bisphosphate + proton  (cytosol)
   Genes: 1181732.3.2037_22.peg or 1181732.3.4574_23.peg

5. Fructose-Bisphosphate Aldolase (FBA), EC 4.1.2.13
   D-Fructose 1,6-bisphosphate ⇌ Dihydroxyacetone phosphate + Glyceraldehyde 3-phosphate  (cytosol)
   Genes: 1181732.3.5011_4.peg or 1181732.3.836_5.peg

6. Triose-Phosphate Isomerase (TPI), EC 5.3.1.1
   Dihydroxyacetone phosphate ⇌ Glyceraldehyde 3-phosphate  (cytosol)
   Genes: 1181732.3.2040_45.peg

7. Glyceraldehyde-3-Phosphate Dehydrogenase (GAPD), EC 1.2.1.12, 1.2.1.59
   Glyceraldehyde 3-phosphate + Nicotinamide adenine dinucleotide + hydrogenphosphate ⇌ 3-Phospho-D-glyceroyl phosphate + proton + Nicotinamide adenine dinucleotide - reduced  (cytosol)
   Genes: 1181732.3.4220_11.peg

8. Acylphosphatase (ACYP), EC 3.6.1.7
   3-Phospho-D-glyceroyl phosphate + Water → 3-Phospho-D-glycerate + proton + hydrogenphosphate  (cytosol)
   Genes: A13I_RS07190

9. Phosphoglycerate Kinase (PGK), EC 2.7.2.3
   3-Phospho-D-glycerate + ATP ⇌ 3-Phospho-D-glyceroyl phosphate + ADP  (cytosol)
   Genes: 1181732.3.837_30.peg

10. Diphosphoglyceromutase (DPGM), EC 5.4.2.4
   3-Phospho-D-glyceroyl phosphate ⇌ 2,3-bisphosphonato-D-glycerate(5-) + proton  (cytosol)
   Genes: A13I_RS01275

11. Phosphoglycerate Mutase (PGM), EC 5.4.2.1, 5.4.2.11, 5.4.2.12
   D-Glycerate 2-phosphate ⇌ 3-Phospho-D-glycerate  (cytosol)
   Genes: 1181732.3.2684_33.peg or 1181732.3.3388_33.peg

12. Fructose-Bisphosphatase (FBP), EC 3.1.3.11
   D-Fructose 1,6-bisphosphate + Water → D-Fructose 6-phosphate + hydrogenphosphate  (cytosol)
   Genes: 1181732.3.2046_10.peg or 1181732.3.2542_8.peg or 1181732.3.846_10.peg

13. Glucose-6-Phosphate Isomerase (PGI), EC 5.3.1.9
   D-Glucose 6-phosphate ⇌ D-Fructose 6-phosphate  (cytosol)
   Genes: 1181732.3.2153_27.peg

14. phosphoglucomutase (PGMT2), EC 5.4.2.2
   beta D-Glucose 1-phosphate ⇌ beta-D-glucose 6-phosphate  (cytosol)
   Genes: (WP_000775760.1 or A13I_RS04800) or (A13I_RS04800 or WP_000775760.1)

15. Phosphoglucomutase (PGMT), EC 5.4.2.2, 5.4.2.5, 5.4.2.8
   D-Glucose 1-phosphate ⇌ D-Glucose 6-phosphate  (cytosol)
   Genes: (WP_001295873.1 or A13I_RS08990) or (WP_000775760.1 or A13I_RS04800)

16. Salicin 6 phosphate glucohydrolase (6PHBG2), EC 3.2.1.86
   Water + Salicin 6-phosphate → 2-(Hydroxymethyl)phenol + beta-D-glucose 6-phosphate  (cytosol)
   Genes: (A13I_RS15995 or WP_000012593.1 or WP_000078750.1 or WP_000643207.1 or A13I_RS04210 or A13I_RS20800 or WP_001339296.1) or (A13I_RS20800 or WP_000643207.1 or WP_000078750.1 or A13I_RS04210 or WP_001339296.1 or A13I_RS15995 or WP_000012593.1)

17. Arbutin 6-phosphate glucohydrolase (AB6PGH), EC 3.2.1.86
   Arbutin 6-phosphate + Water → D-Glucose 6-phosphate + Hydroquinone  (cytosol)
   Genes: A13I_RS15995 or WP_000012593.1 or A13I_RS20800 or WP_000078750.1 or WP_000643207.1 or A13I_RS04210 or WP_001339296.1

18. Arbutin 6-phosphate glucohydrolase (AB6PGH2), EC 3.2.1.86
   Arbutin 6-phosphate + Water → beta-D-glucose 6-phosphate + Hydroquinone  (cytosol)
   Genes: (WP_000012593.1 or A13I_RS15995 or WP_001339296.1 or WP_000078750.1 or A13I_RS04210 or WP_000643207.1 or A13I_RS20800) or (A13I_RS15995 or WP_000012593.1 or WP_000078750.1 or A13I_RS04210 or WP_000643207.1 or A13I_RS20800 or WP_001339296.1)

19. alpha-D-Hexose 1-phosphate 1,6-phosphomutase (AHPPM)
   alpha-D-Hexose 1-phosphate ⇌ alpha-D-Hexose 6-phosphate  (cytosol)
   Genes: A13I_RS04800 or WP_000775760.1

20. alcohol dehydrogenase (ethanol) (ALCD2x), EC 1.1.1.1, 1.1.1.71
   Ethanol + Nicotinamide adenine dinucleotide ⇌ Acetaldehyde + proton + Nicotinamide adenine dinucleotide - reduced  (cytosol)
   Genes: (A13I_RS12485 or WP_001442090.1 or A13I_RS04350 or A13I_RS05570 or WP_001058819.1 or WP_000737366.1 or WP_000135343.1 or A13I_RS16650) or (WP_001058819.1 or A13I_RS16650 or WP_000737366.1 or WP_000135343.1 or A13I_RS04350 or A13I_RS05570 or WP_001442090.1 or A13I_RS12485)

21. Aldehyde Dehydrogenase (Acetaldehyde, NAD) (ALDD2x), EC 1.2.1.3, 1.2.1.5
   Acetaldehyde + Water + Nicotinamide adenine dinucleotide → Acetate + 2 proton + Nicotinamide adenine dinucleotide - reduced  (cytosol)
   Genes: WP_000115928.1 or WP_000153502.1 or WP_001075694.1 or WP_000183974.1

22. Acetyl Coenzyme A Synthetase (ACS), EC 6.2.1.1
   Acetate + ATP + Coenzyme A → Acetyl-CoA + AMP + Diphosphate  (cytosol)
   Genes: WP_000078223.1 or A13I_RS14140

23. pyruvate dehydrogenase (dihydrolipoamide) reversible (PDHbr), EC 2.3.1.12
   S-Acetyldihydrolipoamide + Coenzyme A ⇌ Acetyl-CoA + dihydrolipoamide  (cytosol)
   Genes: A13I_RS11405

24. pyruvate dehydrogenase (dihydrolipoamide dehydrogenase) (PDHc), EC 1.8.1.4
   dihydrolipoamide + Nicotinamide adenine dinucleotide → proton + lipoamide + Nicotinamide adenine dinucleotide - reduced  (cytosol)
   Genes: A13I_RS11400 or A13I_RS14255 or A13I_RS11400

25. 6-phospho-beta-glucosidase (BGLA1), EC 3.2.1.86
   6-Phospho-beta-D-glucosyl-(1,4)-D-glucose + Water → D-Glucose 6-phosphate + D-glucose  (cytosol)
   Genes: (A13I_RS20800 or WP_000078750.1 or A13I_RS04210 or WP_000643207.1 or WP_001339296.1 or A13I_RS15995 or WP_000012593.1) or (WP_001339296.1 or WP_000643207.1 or WP_000078750.1 or A13I_RS04210 or A13I_RS20800 or WP_000012593.1 or A13I_RS15995)

26. aldose 1-epimerase (glucose), reversible (GALM1r), EC 5.1.3.3
   beta D-glucose ⇌ D-glucose  (cytosol)
   Genes: (A13I_RS08720 or WP_016237464.1 or WP_016237611.1) or A13I_RS08705

27. Hexokinase (D-Glucose:ATP) (HEX1), EC 2.7.1.1, 2.7.1.2
   ATP + D-glucose → ADP + D-Glucose 6-phosphate + proton  (cytosol)
   Genes: A13I_RS23095 or WP_000170355.1

28. Enolase (ENO), EC 4.2.1.11
   D-Glycerate 2-phosphate ⇌ Water + Phosphoenolpyruvate  (cytosol)
   Genes: 1181732.3.683_3.peg

29. Pyruvate Kinase (PYK), EC 2.7.1.40
   ADP + proton + Phosphoenolpyruvate → ATP + Pyruvate  (cytosol)
   Genes: 1181732.3.4523_36.peg or 1181732.3.4709_36.peg

30. L-Lactate Dehydrogenase (LDH_L), EC 1.1.1.27
   L-lactate + Nicotinamide adenine dinucleotide ⇌ proton + Nicotinamide adenine dinucleotide - reduced + Pyruvate  (cytosol)
   Genes: A13I_RS16575 or A13I_RS16575

31. phosphoenolpyruvate synthase (PPS), EC 2.7.9.2
   ATP + Water + Pyruvate → AMP + 2 proton + Phosphoenolpyruvate + hydrogenphosphate  (cytosol)
   Genes: WP_000069388.1 or A13I_RS03150

32. fructose-1-phosphate kinase (FRUK), EC 2.7.1.56
   ATP + D-Fructose 1-phosphate → ADP + D-Fructose 1,6-bisphosphate + proton  (cytosol)
   Genes: ((A13I_RS24160 or WP_000091263.1) and unknown gene) or (A13I_RS08715 or WP_000053431.1)

33. glucose-1-phosphate adenylyltransferase (GLGC), EC 2.7.7.27
   ATP + D-Glucose 1-phosphate + proton → ADP alpha-D-glucoside(2-) + Diphosphate  (cytosol)
   Genes: unknown gene and (A13I_RS17395 or WP_000253975.1)

34. ATPD-glucose 6-phosphotransferase (HEXb), EC 2.7.1.1
   ATP + beta D-glucose → ADP + beta-D-glucose 6-phosphate + proton  (cytosol)
   Genes: WP_000170355.1 or A13I_RS23095

35. 3-Phospho-D-erythronate hydro-lyase (PEHL)
   3-Phospho-D-erythronate ⇌ Water + Phosphoenol-4-deoxy-3-tetrulosonate  (cytosol)
   Genes: A13I_RS23625 or WP_001255586.1

36. Phosphofructokinase (PFK_2), EC 2.7.1.11
   ATP + D-Tagatose 6-phosphate → ADP + proton + D-Tagatose 1,6-biphosphate  (cytosol)
   Genes: (unknown gene and (A13I_RS24160 or WP_000091263.1)) or A13I_RS15015 or (WP_000053431.1 or A13I_RS08715)

37. D-Glyceraldehyde:NAD+ Oxidoreductase Ec:1.2.1.3 (r0392)
   D-Glyceraldehyde + Water + Nicotinamide adenine dinucleotide ⇌ D-glycerate + 2 proton + Nicotinamide adenine dinucleotide - reduced  (cytosol)
   Genes: WP_000183974.1 or WP_001075694.1 or WP_000115928.1 or WP_000153502.1